One subsystem of C_difficile_630 (cumbof/muODE), a genome-scale metabolic model of an organism or community that the file does not name: 3 reactions and 1 gene.

- H2O + UDP-N-acetylglucosamine → UDP + N-Acetyl-D-mannosamine in the cytosol. UDP-N-acetyl-D-glucosamine 2-epimerase (EC 5.1.3.14), encoded by NC_009089_1_1059.
- UDP-N-acetylglucosamine ⇌ UDP-N-acetyl-D-mannosamine in the cytosol. UDP-N-acetyl-D-glucosamine 2-epimerase (EC 5.1.3.14), encoded by NC_009089_1_1059.
- H2O + UDP-N-acetyl-D-mannosamine → UDP + N-Acetyl-D-mannosamine in the cytosol. N-acetyl-D-mannosamine N-acetylmannosaminohydrolase (EC 5.1.3.14), encoded by NC_009089_1_1059.

Subsystem: Escherichia coli serotype O:85/Salmonella enterica serotype O:17 O antigen biosynthesis